Polyprenyl Metabolism in an organism or community that the file does not name
Subsystem of GCF_001423055 (apachecolab/GEM-Generation-Pipeline), a genome-scale metabolic model of an organism or community that the file does not name. It holds 7 reactions and 3 genes.
The model file names no subsystems; reactions are grouped by the subsystem or pathway that their identifiers have in BiGG, VMH, KEGG or MetaCyc, so a group may be only a fragment of its pathway.

1. HMEDS
   2-C-methyl-D-erythritol 2,4-cyclodiphosphate + 2 Reduced ferredoxin => 2 Oxidized ferredoxin + H2O + Hmbpp c  (cytosol)
   Genes: WP_082481773.1

2. HMEDR
   2 H+ + Hmbpp c + NADH => H2O + Isopentenyl diphosphate + NAD+  (cytosol)
   Genes: WP_055788346.1

3. DCPDPS
   Farnesyl diphosphate + 7 Isopentenyl diphosphate => (E,E,E,E,E,E,E,Z,Z) Decaprenyl diphosphate + 7 Diphosphate  (cytosol)

4. UDPDPS2
   (E,E,E,E,E,E,E,Z,Z) Decaprenyl diphosphate + Isopentenyl diphosphate + H+ => Diphosphate + Undecaprenyl diphosphate  (cytosol)
   Genes: WP_055792863.1

5. Decaprenyl synthase (DPPS), EC 2.5.1.91
   Farnesyl diphosphate + 7 Isopentenyl diphosphate => All trans Decaprenyl diphosphate + 7 Diphosphate  (cytosol)

6. Undecaprenyl-diphosphate synthase (UDPDPS)
   All trans Decaprenyl diphosphate + Isopentenyl diphosphate + H+ => Diphosphate + Undecaprenyl diphosphate  (cytosol)
   Genes: WP_055792863.1

7. IPDPUDCT
   Geranylgeranyl diphosphate + 7 Isopentenyl diphosphate + H+ => 7 Diphosphate + Undecaprenyl diphosphate  (cytosol)
   Genes: WP_055792863.1

Genes: WP_055788346.1, WP_082481773.1, WP_055792863.1